One subsystem of The Consensus Genome-Scale Metabolic Model of Yeast (vttresearch/Comp2GPR), a genome-scale metabolic model of Saccharomyces cerevisiae S288C: 40 reactions.

- phosphatidate (1-16:0, 2-16:1) [endoplasmic reticulum membrane] ⇌ phosphatidate (1-16:0, 2-16:1) [vacuolar membrane]. phosphatidate (1-16:0, 2-16:1) transport, ER membrane-vacuolar membrane, no gene assigned.
- phosphatidate (1-16:1, 2-16:1) [endoplasmic reticulum membrane] ⇌ phosphatidate (1-16:1, 2-16:1) [vacuolar membrane]. phosphatidate (1-16:1, 2-16:1) transport, ER membrane-vacuolar membrane, no gene assigned.
- phosphatidate (1-18:0, 2-16:1) [endoplasmic reticulum membrane] ⇌ phosphatidate (1-18:0, 2-16:1) [vacuolar membrane]. phosphatidate (1-18:0, 2-16:1) transport, ER membrane-vacuolar membrane, no gene assigned.
- phosphatidate (1-18:1, 2-16:1) [endoplasmic reticulum membrane] ⇌ phosphatidate (1-18:1, 2-16:1) [vacuolar membrane]. phosphatidate (1-18:1, 2-16:1) transport, ER membrane-vacuolar membrane, no gene assigned.
- phosphatidate (1-16:0, 2-18:1) [endoplasmic reticulum membrane] ⇌ phosphatidate (1-16:0, 2-18:1) [vacuolar membrane]. phosphatidate (1-16:0, 2-18:1) transport, ER membrane-vacuolar membrane, no gene assigned.
- phosphatidate (1-16:1, 2-18:1) [endoplasmic reticulum membrane] ⇌ phosphatidate (1-16:1, 2-18:1) [vacuolar membrane]. phosphatidate (1-16:1, 2-18:1) transport, ER membrane-vacuolar membrane, no gene assigned.
- phosphatidate (1-18:0, 2-18:1) [endoplasmic reticulum membrane] ⇌ phosphatidate (1-18:0, 2-18:1) [vacuolar membrane]. phosphatidate (1-18:0, 2-18:1) transport, ER membrane-vacuolar membrane, no gene assigned.
- phosphatidate (1-18:1, 2-18:1) [endoplasmic reticulum membrane] ⇌ phosphatidate (1-18:1, 2-18:1) [vacuolar membrane]. phosphatidate (1-18:1, 2-18:1) transport, ER membrane-vacuolar membrane, no gene assigned.
- 1-phosphatidyl-1D-myo-inositol (1-16:0, 2-16:1) [endoplasmic reticulum membrane] ⇌ 1-phosphatidyl-1D-myo-inositol (1-16:0, 2-16:1) [vacuolar membrane]. 1-phosphatidyl-1D-myo-inositol (1-16:0, 2-16:1) transport, ER membrane-vacuolar membrane, no gene assigned.
- 1-phosphatidyl-1D-myo-inositol (1-16:1, 2-16:1) [endoplasmic reticulum membrane] ⇌ 1-phosphatidyl-1D-myo-inositol (1-16:1, 2-16:1) [vacuolar membrane]. 1-phosphatidyl-1D-myo-inositol (1-16:1, 2-16:1) transport, ER membrane-vacuolar membrane, no gene assigned.
- 1-phosphatidyl-1D-myo-inositol (1-18:0, 2-16:1) [endoplasmic reticulum membrane] ⇌ 1-phosphatidyl-1D-myo-inositol (1-18:0, 2-16:1) [vacuolar membrane]. 1-phosphatidyl-1D-myo-inositol (1-18:0, 2-16:1) transport, ER membrane-vacuolar membrane, no gene assigned.
- 1-phosphatidyl-1D-myo-inositol (1-18:1, 2-16:1) [endoplasmic reticulum membrane] ⇌ 1-phosphatidyl-1D-myo-inositol (1-18:1, 2-16:1) [vacuolar membrane]. 1-phosphatidyl-1D-myo-inositol (1-18:1, 2-16:1) transport, ER membrane-vacuolar membrane, no gene assigned.
- 1-phosphatidyl-1D-myo-inositol (1-16:0, 2-18:1) [endoplasmic reticulum membrane] ⇌ 1-phosphatidyl-1D-myo-inositol (1-16:0, 2-18:1) [vacuolar membrane]. 1-phosphatidyl-1D-myo-inositol (1-16:0, 2-18:1) transport, ER membrane-vacuolar membrane, no gene assigned.
- 1-phosphatidyl-1D-myo-inositol (1-16:1, 2-18:1) [endoplasmic reticulum membrane] ⇌ 1-phosphatidyl-1D-myo-inositol (1-16:1, 2-18:1) [vacuolar membrane]. 1-phosphatidyl-1D-myo-inositol (1-16:1, 2-18:1) transport, ER membrane-vacuolar membrane, no gene assigned.
- 1-phosphatidyl-1D-myo-inositol (1-18:0, 2-18:1) [endoplasmic reticulum membrane] ⇌ 1-phosphatidyl-1D-myo-inositol (1-18:0, 2-18:1) [vacuolar membrane]. 1-phosphatidyl-1D-myo-inositol (1-18:0, 2-18:1) transport, ER membrane-vacuolar membrane, no gene assigned.
- 1-phosphatidyl-1D-myo-inositol (1-18:1, 2-18:1) [endoplasmic reticulum membrane] ⇌ 1-phosphatidyl-1D-myo-inositol (1-18:1, 2-18:1) [vacuolar membrane]. 1-phosphatidyl-1D-myo-inositol (1-18:1, 2-18:1) transport, ER membrane-vacuolar membrane, no gene assigned.
- phosphatidyl-L-serine (1-16:0, 2-16:1) [endoplasmic reticulum membrane] ⇌ phosphatidyl-L-serine (1-16:0, 2-16:1) [vacuolar membrane]. phosphatidyl-L-serine (1-16:0, 2-16:1) transport, ER membrane-vacuolar membrane, no gene assigned.
- phosphatidyl-L-serine (1-16:1, 2-16:1) [endoplasmic reticulum membrane] ⇌ phosphatidyl-L-serine (1-16:1, 2-16:1) [vacuolar membrane]. phosphatidyl-L-serine (1-16:1, 2-16:1) transport, ER membrane-vacuolar membrane, no gene assigned.
- phosphatidyl-L-serine (1-18:0, 2-16:1) [endoplasmic reticulum membrane] ⇌ phosphatidyl-L-serine (1-18:0, 2-16:1) [vacuolar membrane]. phosphatidyl-L-serine (1-18:0, 2-16:1) transport, ER membrane-vacuolar membrane, no gene assigned.
- phosphatidyl-L-serine (1-18:1, 2-16:1) [endoplasmic reticulum membrane] ⇌ phosphatidyl-L-serine (1-18:1, 2-16:1) [vacuolar membrane]. phosphatidyl-L-serine (1-18:1, 2-16:1) transport, ER membrane-vacuolar membrane, no gene assigned.
- phosphatidyl-L-serine (1-16:0, 2-18:1) [endoplasmic reticulum membrane] ⇌ phosphatidyl-L-serine (1-16:0, 2-18:1) [vacuolar membrane]. phosphatidyl-L-serine (1-16:0, 2-18:1) transport, ER membrane-vacuolar membrane, no gene assigned.
- phosphatidyl-L-serine (1-16:1, 2-18:1) [endoplasmic reticulum membrane] ⇌ phosphatidyl-L-serine (1-16:1, 2-18:1) [vacuolar membrane]. phosphatidyl-L-serine (1-16:1, 2-18:1) transport, ER membrane-vacuolar membrane, no gene assigned.
- phosphatidyl-L-serine (1-18:0, 2-18:1) [endoplasmic reticulum membrane] ⇌ phosphatidyl-L-serine (1-18:0, 2-18:1) [vacuolar membrane]. phosphatidyl-L-serine (1-18:0, 2-18:1) transport, ER membrane-vacuolar membrane, no gene assigned.
- phosphatidyl-L-serine (1-18:1, 2-18:1) [endoplasmic reticulum membrane] ⇌ phosphatidyl-L-serine (1-18:1, 2-18:1) [vacuolar membrane]. phosphatidyl-L-serine (1-18:1, 2-18:1) transport, ER membrane-vacuolar membrane, no gene assigned.
- phosphatidylethanolamine (1-16:0, 2-16:1) [vacuolar membrane] ⇌ phosphatidylethanolamine (1-16:0, 2-16:1) [endoplasmic reticulum membrane]. phosphatidylethanolamine (1-16:0, 2-16:1) transport, vacuolar membrane-ER membrane, no gene assigned.
- phosphatidylethanolamine (1-16:1, 2-16:1) [vacuolar membrane] ⇌ phosphatidylethanolamine (1-16:1, 2-16:1) [endoplasmic reticulum membrane]. phosphatidylethanolamine (1-16:1, 2-16:1) transport, vacuolar membrane-ER membrane, no gene assigned.
- phosphatidylethanolamine (1-18:0, 2-16:1) [vacuolar membrane] ⇌ phosphatidylethanolamine (1-18:0, 2-16:1) [endoplasmic reticulum membrane]. phosphatidylethanolamine (1-18:0, 2-16:1) transport, vacuolar membrane-ER membrane, no gene assigned.
- phosphatidylethanolamine (1-18:1, 2-16:1) [vacuolar membrane] ⇌ phosphatidylethanolamine (1-18:1, 2-16:1) [endoplasmic reticulum membrane]. phosphatidylethanolamine (1-18:1, 2-16:1) transport, vacuolar membrane-ER membrane, no gene assigned.
- phosphatidylethanolamine (1-16:0, 2-18:1) [vacuolar membrane] ⇌ phosphatidylethanolamine (1-16:0, 2-18:1) [endoplasmic reticulum membrane]. phosphatidylethanolamine (1-16:0, 2-18:1) transport, vacuolar membrane-ER membrane, no gene assigned.
- phosphatidylethanolamine (1-16:1, 2-18:1) [vacuolar membrane] ⇌ phosphatidylethanolamine (1-16:1, 2-18:1) [endoplasmic reticulum membrane]. phosphatidylethanolamine (1-16:1, 2-18:1) transport, vacuolar membrane-ER membrane, no gene assigned.
- phosphatidylethanolamine (1-18:0, 2-18:1) [vacuolar membrane] ⇌ phosphatidylethanolamine (1-18:0, 2-18:1) [endoplasmic reticulum membrane]. phosphatidylethanolamine (1-18:0, 2-18:1) transport, vacuolar membrane-ER membrane, no gene assigned.
- phosphatidylethanolamine (1-18:1, 2-18:1) [vacuolar membrane] ⇌ phosphatidylethanolamine (1-18:1, 2-18:1) [endoplasmic reticulum membrane]. phosphatidylethanolamine (1-18:1, 2-18:1) transport, vacuolar membrane-ER membrane, no gene assigned.
- 1-phosphatidyl-1D-myo-inositol 3-phosphate (1-16:0, 2-16:1) [vacuolar membrane] ⇌ 1-phosphatidyl-1D-myo-inositol 3-phosphate (1-16:0, 2-16:1) [endoplasmic reticulum membrane]. 1-phosphatidyl-1D-myo-inositol 3-phosphate (1-16:0, 2-16:1) transport, vacuolar membrane-ER membrane, no gene assigned.
- 1-phosphatidyl-1D-myo-inositol 3-phosphate (1-16:1, 2-16:1) [vacuolar membrane] ⇌ 1-phosphatidyl-1D-myo-inositol 3-phosphate (1-16:1, 2-16:1) [endoplasmic reticulum membrane]. 1-phosphatidyl-1D-myo-inositol 3-phosphate (1-16:1, 2-16:1) transport, vacuolar membrane-ER membrane, no gene assigned.
- 1-phosphatidyl-1D-myo-inositol 3-phosphate (1-18:0, 2-16:1) [vacuolar membrane] ⇌ 1-phosphatidyl-1D-myo-inositol 3-phosphate (1-18:0, 2-16:1) [endoplasmic reticulum membrane]. 1-phosphatidyl-1D-myo-inositol 3-phosphate (1-18:0, 2-16:1) transport, vacuolar membrane-ER membrane, no gene assigned.
- 1-phosphatidyl-1D-myo-inositol 3-phosphate (1-18:1, 2-16:1) [vacuolar membrane] ⇌ 1-phosphatidyl-1D-myo-inositol 3-phosphate (1-18:1, 2-16:1) [endoplasmic reticulum membrane]. 1-phosphatidyl-1D-myo-inositol 3-phosphate (1-18:1, 2-16:1) transport, vacuolar membrane-ER membrane, no gene assigned.
- 1-phosphatidyl-1D-myo-inositol 3-phosphate (1-16:0, 2-18:1) [vacuolar membrane] ⇌ 1-phosphatidyl-1D-myo-inositol 3-phosphate (1-16:0, 2-18:1) [endoplasmic reticulum membrane]. 1-phosphatidyl-1D-myo-inositol 3-phosphate (1-16:0, 2-18:1) transport, vacuolar membrane-ER membrane, no gene assigned.
- 1-phosphatidyl-1D-myo-inositol 3-phosphate (1-16:1, 2-18:1) [vacuolar membrane] ⇌ 1-phosphatidyl-1D-myo-inositol 3-phosphate (1-16:1, 2-18:1) [endoplasmic reticulum membrane]. 1-phosphatidyl-1D-myo-inositol 3-phosphate (1-16:1, 2-18:1) transport, vacuolar membrane-ER membrane, no gene assigned.
- 1-phosphatidyl-1D-myo-inositol 3-phosphate (1-18:0, 2-18:1) [vacuolar membrane] ⇌ 1-phosphatidyl-1D-myo-inositol 3-phosphate (1-18:0, 2-18:1) [endoplasmic reticulum membrane]. 1-phosphatidyl-1D-myo-inositol 3-phosphate (1-18:0, 2-18:1) transport, vacuolar membrane-ER membrane, no gene assigned.
- 1-phosphatidyl-1D-myo-inositol 3-phosphate (1-18:1, 2-18:1) [vacuolar membrane] ⇌ 1-phosphatidyl-1D-myo-inositol 3-phosphate (1-18:1, 2-18:1) [endoplasmic reticulum membrane]. 1-phosphatidyl-1D-myo-inositol 3-phosphate (1-18:1, 2-18:1) transport, vacuolar membrane-ER membrane, no gene assigned.

Subsystem: Transport [erm, vm]